Protein export - Methanosarcina sp. MTP4
KEGG pathway metm03060
Organism: Methanosarcina sp. MTP4 (Prokaryotes > Archaea > Methanobacteriota > Methanosarcina)
Derived from the reference map by orthology, which does not show that the pathway is active here.
Class: Genetic Information Processing > Folding, sorting and degradation

The protein export is the active transport of proteins from the cytoplasm to the exterior of the cell, or to the periplasmic compartment in Gram-negative bacteria. The sec dependent pathway is the general protein export system that transports newly synthesized proteins into or across the cell membrane. The translocation channel is formed from a conserved trimeric membrane protein complex, called the Sec61/SecY complex. The twin-arginine translocation (Tat) pathway is another protein transport system that transports folded proteins in bacteria, archaea, and chloroplasts. Many Tat systems comprise three functionally different membrane proteins, TatA, TatB, and TatC, but TatA and TatE seem to have overlapping functions, with TatA having by far the more important role.

## Genes
MSMTP_2458: Preprotein translocase secY subunit [K03076]
MSMTP_3133: Protein-export membrane protein SecD [K03072]
MSMTP_3134: Protein-export membrane protein SecF [K03074]
MSMTP_0062: Signal recognition particle, subunit Ffh SRP54 [K03106; EC 3.6.5.4]
MSMTP_0540: Signal recognition particle 54 kDa protein [K03110]
MSMTP_0327: Preprotein translocase subunit SecE [K07342]
MSMTP_3004: Signal recognition particle SEC65 subunit [K03105]
MSMTP_1997: Twin-arginine translocation protein TatA [K03116]
MSMTP_1998: Twin-arginine translocation protein TatA [K03116]
MSMTP_1994: Twin-arginine translocation protein TatC [K03118]
MSMTP_1996: Twin-arginine translocation protein TatC [K03118]
MSMTP_3215: Signal peptidase I [K13280; EC 3.4.21.89]
